Pyruvate metabolism in Helicobacter pylori F16
Subsystem of AGORA2 Helicobacter pylori F16, a genome-scale metabolic model of Helicobacter pylori F16, version 2.01. It holds 10 reactions and 18 genes.
Reactions are grouped by the subsystem they have in other AGORA2 strains.

- Acetyl-CoA + Carboxybiotin-carboxyl-carrier protein → Holocarboxylase (biotin covalent bound to Lys residue of apoC) + Malonyl-CoA in the cytoplasm. Acetyl-CoA:carbon-dioxide ligase (ADP-forming) (EC 6.4.1.2), encoded by HPF16_RS04060 and HPF16_RS04760. MetaNetX MNXR48676.
- Acetate + ATP ⇌ Acetyl phosphate + ADP in the cytoplasm. acetate kinase (EC 2.7.2.1), encoded by WP_000404842.1 or HPF16_RS04515. MetaNetX MNXR390.
- Acetyl-CoA + phosphate ⇌ Acetyl phosphate + CoA in the cytoplasm. phosphotransacetylase (EC 2.3.1.8), encoded by HPF16_RS04520 or WP_041200731.1. MetaNetX MNXR4502.
- Acyl coenzyme A + H2O ⇌ R total + CoA + 2 H+ in the cytoplasm. Acyl-CoA hydrolase, encoded by HPF16_RS04455.
- (R)-Acetoin ⇌ (S)-Acetoin in the cytoplasm. (R)-Acetoin racemase, encoded by WP_000861462.1 or HPF16_RS07405.
- NAD+ + (S)-2-Hydroxyglutarate ⇌ 2-Oxoglutarate + H+ + NADH in the cytoplasm. (S)-alpha-hydroxyglutarate dehydrogenase, encoded by HPF16_RS00580 or WP_000285134.1.
- D-Glyceraldehyde + H+ + NADH ⇌ Glycerol + NAD+ in the cytoplasm. alcohol dehydrogenase (glycerol) (EC 1.1.1.1), encoded by HPF16_RS05335. MetaNetX MNXR68334.
- H2O + (R)-S-lactoylglutathionate(1-) → Reduced glutathione + H+ + D-lactate in the cytoplasm. Hydroxyacylglutathione Hydrolase (EC 3.1.2.6), encoded by HPF16_RS02790. Rhea 25248; KEGG R01736; MetaNetX MNXR100353.
- Acetyl-CoA + CO2 + Reduced ferredoxin ⇌ CoA + Oxidized ferredoxin + H+ + Pyruvate in the cytoplasm. Pyruvate-flavodoxin oxidoreductase (EC 1.2.7.-) (EC 1.2.7.1), encoded by HPF16_RS05360 or HPF16_RS05375 or HPF16_RS05370 or HPF16_RS05365. MetaNetX MNXR84837.
- 2-Oxobutanoate + H+ + Pyruvate → (S)-2-Aceto-2-hydroxybutanoate + CO2 in the cytoplasm. 2-aceto-2-hydroxybutanoate synthase (EC 2.2.1.6), encoded by WP_000751326.1. MetaNetX MNXR76182.